SRR9206146.asm1 (Gibbons-Lab/2021_microbiome_course_data): Terpenoid backbone biosynthesis
Organism: an organism or community that the file does not name
3 reactions and 3 genes.
The model file names no subsystems; reactions are grouped by the subsystem or pathway that their identifiers have in BiGG, VMH, KEGG or MetaCyc, so a group may be only a fragment of its pathway.

reaction | equation | compartment | EC | gene rule | PMID
GGTT: Geranylgeranyltranstransferase | Geranylgeranyl diphosphate + Isopentenyl diphosphate => All trans Pentaprenyl diphosphate + Diphosphate | cytosol | 2.5.1.81 | k141_337_59 or k141_429_76 | -
PPTT: Trans pentaprenyltranstransferase | Isopentenyl diphosphate + All trans Pentaprenyl diphosphate => All trans Hexaprenyl diphosphate + Diphosphate | cytosol | 2.5.1.- | k141_337_59 | -
MECDPDH_syn: 2C-methyl-D-erythritol 2,4 cyclodiphosphate dehydratase | 2-C-methyl-D-erythritol 2,4-cyclodiphosphate + NADPH => 1-hydroxy-2-methyl-2-(E)-butenyl 4-diphosphate + H2O + NADP+ | cytosol | - | k141_112_2 | -